Pathway: Monobactam biosynthesis - Corynebacterium glutamicum AR1
KEGG pathway cgq00261
Organism: Corynebacterium glutamicum AR1 (Prokaryotes > Bacteria > Actinomycetota > Corynebacterium)
The steps and any description are KEGG's general ones. This genome's genes are matched to them by orthology.
Only part of this genome's gene assignments is listed here.
Class: Metabolism > Biosynthesis of other secondary metabolites

[Reactions]
- L-Aspartate => 4-Phospho-L-aspartate. ATP + L-Aspartate <=> ADP + 4-Phospho-L-aspartate (R00480, EC 2.7.2.4). Catalysed by aspartate kinase: CGLAR1_01555.
- Sulfate => Adenylyl sulfate. ATP + Sulfate <=> Diphosphate + Adenylyl sulfate (R00529, EC 2.7.7.4). Catalysed by sulfate adenylyltransferase subunit 1: CGLAR1_13475; sulfate adenylyltransferase subunit 2: CGLAR1_13480.
- Pyruvate + L-Aspartate 4-semialdehyde => (2S,4S)-4-Hydroxy-2,3,4,5-tetrahydrodipicolinate. L-Aspartate 4-semialdehyde + Pyruvate <=> (2S,4S)-4-Hydroxy-2,3,4,5-tetrahydrodipicolinate + H2O (R10147, EC 4.3.3.7). Catalysed by 4-hydroxy-tetrahydrodipicolinate synthase: CGLAR1_09145, CGLAR1_12705.
- (2S,4S)-4-Hydroxy-2,3,4,5-tetrahydrodipicolinate => 2,3,4,5-Tetrahydrodipicolinate. 2,3,4,5-Tetrahydrodipicolinate + NAD+ + H2O <=> (2S,4S)-4-Hydroxy-2,3,4,5-tetrahydrodipicolinate + NADH + H+ (R04198, EC 1.17.1.8). Catalysed by 4-hydroxy-tetrahydrodipicolinate reductase: CGLAR1_09155.
- (2S,4S)-4-Hydroxy-2,3,4,5-tetrahydrodipicolinate => 2,3,4,5-Tetrahydrodipicolinate. 2,3,4,5-Tetrahydrodipicolinate + NADP+ + H2O <=> (2S,4S)-4-Hydroxy-2,3,4,5-tetrahydrodipicolinate + NADPH + H+ (R04199, EC 1.17.1.8). Catalysed by 4-hydroxy-tetrahydrodipicolinate reductase: CGLAR1_09155.

[Other genes on the map]
- CGLAR1_01560: aspartate-semialdehyde dehydrogenase [K00133; EC 1.2.1.11]
